Cardiolipin Biosynthesis CL(i-12:0/i-16:0/i-19:0/i-15:0) (SMP0052596, PW053504)

Organism: Homo sapiens
Category: Disease

Description:
Cardiolipin (CL) is an important component of the inner mitochondrial membrane where it constitutes about 20% of the total lipid composition. It is essential for the optimal function of numerous enzymes that are involved in mitochondrial energy metabolism. (Wikipedia) Cardiolipin biosynthesis occurs mainly in the mitochondria, but there also exists an alternative synthesis route for CDP-diacylglycerol that takes place in the endoplasmic reticulum. This second route may supplement this pathway. All membrane-localized enzymes are coloured dark green in the image. First, dihydroxyacetone phosphate (or glycerone phosphate) from glycolysis is used by the cytosolic enzyme glycerol-3-phosphate dehydrogenase [NAD(+)] to synthesize sn-glycerol 3-phosphate. Second, the mitochondrial outer membrane enzyme glycerol-3-phosphate acyltransferase esterifies an acyl-group to the sn-1 position of sn-glycerol 3-phosphate to form 1-acyl-sn-glycerol 3-phosphate (lysophosphatidic acid or LPA). Third, the enzyme 1-acyl-sn-glycerol-3-phosphate acyltransferase converts LPA into phosphatidic acid (PA or 1,2-diacyl-sn-glycerol 3-phosphate) by esterifying an acyl-group to the sn-2 position of the glycerol backbone. PA is then transferred to the inner mitochondrial membrane to continue cardiolipin synthesis. Fourth, magnesium-dependent phosphatidate cytidylyltransferase catalyzes the conversion of PA into CDP-diacylglycerol. Fifth, CDP-diacylglycerol--glycerol-3-phosphate 3-phosphatidyltransferase synthesizes phosphatidylglycerophosphate (PGP). Sixth, phosphatidylglycerophosphatase and protein-tyrosine phosphatase dephosphorylates PGP to form phosphatidylglycerol (PG). Last, cardiolipin synthase catalyzes the synthesis of cardiolipin by transferring a phosphatidyl group from a second CDP-diacylglycerol to PG. It requires a divalent metal cation cofactor. Newly synthesized cardiolipins undergo remodeling, a process carried out by the enzyme tafazzin. A mutated tafazzin gene disrupts this post-synthetic remodeling and causes Barth syndrome (BTHS), an X-linked human disease (PMID: 16973164). BTHS patients seem to lack acyl specificity and consequently, many potential cardiolipin species can exist (PMID: 16226238).

Steps:
1. NADH + Dihydroxyacetone phosphate + Hydrogen Ion => NAD + Glycerol 3-phosphate; enzyme: Glycerol-3-phosphate dehydrogenase [NAD(+)], cytoplasmic (GPD1)
2. Isododecanoyl-CoA + Glycerol 3-phosphate => Coenzyme A + LPA(i-12:0/0:0); enzyme: Glycerol-3-phosphate acyltransferase 1, mitochondrial (GPAM)
3. LPA(i-12:0/0:0) + Isohexadecanoyl-CoA => Coenzyme A + PA(i-12:0/i-16:0); enzyme: 1-acyl-sn-glycerol-3-phosphate acyltransferase epsilon (AGPAT5)
4. Cytidine triphosphate + PA(i-12:0/i-16:0) => CDP-DG(i-12:0/i-16:0) + Pyrophosphate; enzyme: Phosphatidate cytidylyltransferase 2 (CDS2); EC 2.7.7.41
5. CDP-DG(i-12:0/i-16:0) + Glycerol 3-phosphate => Cytidine monophosphate + PGP(i-12:0/i-16:0); enzyme: CDP-diacylglycerol--glycerol-3-phosphate 3-phosphatidyltransferase, mitochondrial (PGS1); EC 2.7.8.5
6. Water + PGP(i-12:0/i-16:0) => PG(i-12:0/i-16:0) + Phosphate; enzyme: Phosphatidylglycerophosphatase and protein-tyrosine phosphatase 1 (PTPMT1)
7. CDP-DG(i-19:0/i-15:0) + PG(i-12:0/i-16:0) => Cytidine monophosphate + CL(i-12:0/i-16:0/i-19:0/i-15:0); enzyme: Cardiolipin synthase (CRLS1)

Linked pathways:
Glycolysis via Dihydroxyacetone phosphate

Proteins:
Phosphatidate cytidylyltransferase 2 (CDS2, O95674); Cardiolipin synthase (CRLS1, Q9UJA2); CDP-diacylglycerol--glycerol-3-phosphate 3-phosphatidyltransferase, mitochondrial (PGS1, Q32NB8); Glycerol-3-phosphate acyltransferase 1, mitochondrial (GPAM, Q9HCL2); Glycerol-3-phosphate dehydrogenase [NAD(+)], cytoplasmic (GPD1, P21695); Phosphatidylglycerophosphatase and protein-tyrosine phosphatase 1 (PTPMT1, Q8WUK0); 1-acyl-sn-glycerol-3-phosphate acyltransferase epsilon (AGPAT5, Q9NUQ2)

Metabolites:
CDP-DG(i-12:0/i-16:0); CDP-DG(i-19:0/i-15:0); CL(i-12:0/i-16:0/i-19:0/i-15:0); Coenzyme A; Cytidine monophosphate; Cytidine triphosphate; Dihydroxyacetone phosphate; Glycerol 3-phosphate; Hydrogen Ion; Isododecanoyl-CoA; Isohexadecanoyl-CoA; LPA(i-12:0/0:0); NAD; NADH; PA(i-12:0/i-16:0); PG(i-12:0/i-16:0); PGP(i-12:0/i-16:0); Phosphate; Pyrophosphate; Water

References:
PMID 16678169, PMID 21173190, PMID 22409430, PMID 18238778, PMID 16460752, PMID 24549054, PMID 7772607, PMID 14702039, PMID 17974005